SRR9205627.asm1 (Gibbons-Lab/2021_microbiome_course_data): Transport, Outer Membrane
Organism: an organism or community that the file does not name
40 reactions and 7 genes.
The model file names no subsystems; reactions are grouped by the subsystem or pathway that their identifiers have in BiGG, VMH, KEGG or MetaCyc, so a group may be only a fragment of its pathway.

- 1,4-alpha-D-glucan [extracellular space] -> 1,4-alpha-D-glucan [periplasm]. 1,4-alpha-D-glucan transport via diffusion (extracellular to periplasm) irreversible (EC 2.4.1.161), no gene assigned. MetaNetX MNXR94694.
- 2,5-diketo-D-gluconate [extracellular space] <-> 2,5-diketo-D-gluconate [periplasm]. 2 5 diketo D gluconate transport via diffusion  extracellular to periplasm, no gene assigned.
- 2-Dehydro-D-gluconate [extracellular space] <-> 2-Dehydro-D-gluconate [periplasm]. Ketogluconate transport via diffusion  extracellular to periplasm, no gene assigned. MetaNetX MNXR94791.
- 4 Oxopentanoate [extracellular space] <-> 4 Oxopentanoate [periplasm]. 4 Oxopentanoate transport via diffusion, no gene assigned.
- Ampicillin [extracellular space] <-> Ampicillin [periplasm]. Ampicilin transport  extracellular, no gene assigned.
- L-Carnosine [extracellular space] <-> L-Carnosine [periplasm]. L Carnosine transport via diffusion  extracellular to periplasm, no gene assigned.
- Chloramphenicol [periplasm] + H+ [periplasm] -> Chloramphenicol [extracellular space] + H+ [cytosol]. Chloramphenicol transport via TolC system, encoded by k141_49_8 or (k141_25_23 and k141_92_80) or (k141_25_23 and k141_25_24 and k141_92_80). MetaNetX MNXR96809.
- Carbon monoxide [extracellular space] <-> Carbon monoxide [periplasm]. Co transport via diffusion (extracellular to periplasm), spontaneous (no gene). MetaNetX MNXR96863.
- Doxorubicin [periplasm] + H+ [periplasm] -> Doxorubicin [extracellular space] + H+ [cytosol]. Doxorubicin transport via TolC system, encoded by k141_25_23 and k141_92_80. MetaNetX MNXR97761.
- Fe(III)dicitrate [extracellular space] + H+ [periplasm] -> Fe(III)dicitrate [periplasm] + H+ [cytosol]. Ferric-dicitrate transport via ton system (extracellular), encoded by k141_16_11. MetaNetX MNXR99509.
- Fe-enterobactin [extracellular space] + H+ [periplasm] -> Fe-enterobactin [periplasm] + H+ [cytosol]. Fe-enterobactin transport via ton system (extracellular), encoded by k141_16_18. MetaNetX MNXR99549.
- Fusidic acid [periplasm] + H+ [periplasm] -> Fusidic acid [extracellular space] + H+ [cytosol]. Fusidic acid transport via TolC system, encoded by k141_25_23 and k141_92_80. MetaNetX MNXR99718.
- Bicarbonate [extracellular space] <-> Bicarbonate [periplasm]. Bicarbonate transport via diffusion (extracellular to periplasm), no gene assigned. Rhea 28695, 28696; MetaNetX MNXR100484.
- Heptanoate [extracellular space] -> Heptanoate [periplasm]. Heptanoate transport via diffusion  extracellular to periplasm, no gene assigned.
- Maltose [extracellular space] -> Maltose [periplasm]. MaltoseMaltotriose transport via diffusion (extracellular to periplasm) irreversible, no gene assigned. Rhea 33171, 33172; MetaNetX MNXR101364.
- M-Xylene [extracellular space] <-> M-Xylene [periplasm]. M xylene  outer membrane porin transport, no gene assigned. MetaNetX MNXR101794.
- Nitrogen [extracellular space] <-> Nitrogen [periplasm]. Nitrogen exchange, diffusion (extra-organism to periplasm), no gene assigned. MetaNetX MNXR101799.
- 10 Phenyldecanoic acid [extracellular space] -> 10 Phenyldecanoic acid [periplasm]. 1  Phenyldecanoic acid transport via diffusion  extracellular to periplasm, no gene assigned.
- 7 Phenylheptanoic acid [extracellular space] -> 7 Phenylheptanoic acid [periplasm]. 7 Phenylheptanoic acid transport via diffusion  extracellular to periplasm, no gene assigned.
- 6 Phenylhexanoic acid [extracellular space] -> 6 Phenylhexanoic acid [periplasm]. 6 Phenylhexanoic transport via diffusion  extracellular to periplasm, no gene assigned.
- 9 Phenylnonanoic acid [extracellular space] -> 9 Phenylnonanoic acid [periplasm]. 9 Phenylnonanoic acid transport via diffusion  extracellular to periplasm, no gene assigned.
- 8 Phenyloctanoic acid [extracellular space] -> 8 Phenyloctanoic acid [periplasm]. 8 Phenyloctanoic acid transport via diffusion  extracellular to periplasm, no gene assigned.
- 5 phenylvaleric acid [extracellular space] -> 5 phenylvaleric acid [periplasm]. 5 Phenylvaleric acid transport via diffusion  extracellular to periplasm, no gene assigned.
- Pentanoate [extracellular space] <-> Pentanoate [periplasm]. Pentanoate transport via diffusion (extracellular to periplasm), no gene assigned. MetaNetX MNXR103320.
- P-methyltoluene [extracellular space] <-> P-methyltoluene [periplasm]. P xylene  outer membrane porin transport, no gene assigned. MetaNetX MNXR103388.
- 3 Hydroxy 10 phenyldecanoic acid [periplasm] <-> 3 Hydroxy 10 phenyldecanoic acid [extracellular space]. R 3 Hydroxyphenyl acid transport diffusion C100  extracellularperiplasm, no gene assigned.
- 3 Hydroxy 5 phenylpentanoic acic [periplasm] <-> 3 Hydroxy 5 phenylpentanoic acic [extracellular space]. R 3 Hydroxyphenyl acid transport diffusion C50  extracellularperiplasm, no gene assigned.
- 3 Hydroxy 6 phenylhexanoic acid [periplasm] <-> 3 Hydroxy 6 phenylhexanoic acid [extracellular space]. R 3 Hydroxyphenyl acid transport diffusion C60  extracellularperiplasm, no gene assigned.
- 3 Hydroxy 7 phenylheptanoic acid [periplasm] <-> 3 Hydroxy 7 phenylheptanoic acid [extracellular space]. R 3 Hydroxyphenyl acid transport diffusion C70  extracellularperiplasm, no gene assigned.
- 3 Hydroxy 8 phenyloctanoic acid [periplasm] <-> 3 Hydroxy 8 phenyloctanoic acid [extracellular space]. R 3 Hydroxyphenyl acid transport diffusion C80  extracellularperiplasm, no gene assigned.
- 3 Hydroxy 9 phenylnonanoic acid [periplasm] <-> 3 Hydroxy 9 phenylnonanoic acid [extracellular space]. R 3 Hydroxyphenyl acid transport diffusion C90  extracellularperiplasm, no gene assigned.
- H+ [periplasm] + Salmochelin-S4-Fe-III [extracellular space] -> H+ [cytosol] + Salmochelin-S4-Fe-III [periplasm]. Salmochelin S4 Fe III transport via ton system extracellular, encoded by k141_16_11. MetaNetX MNXR104258.
- H+ [periplasm] + Siroheme [extracellular space] -> H+ [cytosol] + Siroheme [periplasm]. Siroheme ton dependend transport system  extracellular to periplasm, encoded by k141_41_79.
- 2 4 6 Trinitrotoluene [extracellular space] -> 2 4 6 Trinitrotoluene [periplasm]. Trinitrotoluene transport via diffusion  extracellular to periplasm  irreversible, no gene assigned.
- Toluene [extracellular space] <-> Toluene [periplasm]. Toluene  outer membrane porin transport, no gene assigned. MetaNetX MNXR104917.
- H+ [periplasm] + Tetracycline [periplasm] -> H+ [cytosol] + Tetracycline [extracellular space]. Tetracycline transport via TolC system, encoded by k141_49_8 or (k141_25_23 and k141_92_80) or (k141_25_23 and k141_25_24 and k141_92_80). MetaNetX MNXR104977.
- Novobiocin [extracellular space] <-> Novobiocin [periplasm]. Novobiocin transport via diffusion (extracellular to periplasm), spontaneous (no gene). Rhea 35175, 35176; MetaNetX MNXR102008.
- H+ [periplasm] + Novobiocin [periplasm] -> H+ [cytosol] + Novobiocin [extracellular space]. Novobiocin transport via TolC system, encoded by k141_25_23 and k141_92_80. MetaNetX MNXR102009.
- Protoheme [periplasm] -> Protoheme [extracellular space]. Protoheme transport irreversible out via diffusion (periplasm to extracellular), no gene assigned. MetaNetX MNXR102625.
- H+ [periplasm] + Protoheme [extracellular space] -> H+ [cytosol] + Protoheme [periplasm]. Heme ton dependend transport system  extracellular to periplasm, encoded by k141_41_79.